De Novo Triacylglycerol Biosynthesis TG(10:0/a-25:0/i-18:0) (SMP0108838, PW109881)

Organism: Bos taurus
Category: Metabolic
Propagated by homology from PW032958

Reactions and transport:
1. NADH + Dihydroxyacetone phosphate + Hydrogen Ion => NAD + Glycerol 3-phosphate; enzyme: Glycerol-3-phosphate dehydrogenase [NAD(+)], cytoplasmic (GPD1)
2. Decanoyl-CoA + Glycerol 3-phosphate => Coenzyme A + LPA(10:0/0:0); enzyme: Dihydroxyacetone phosphate acyltransferase (GNPAT)
3. Transport: LPA(10:0/0:0) [Mitochondrial Outer Membrane] => LPA(10:0/0:0) [Endoplasmic Reticulum Membrane]
4. Anteisopentacosanoyl-CoA + LPA(10:0/0:0) => Coenzyme A + PA(10:0/a-25:0); enzyme: 1-acyl-sn-glycerol-3-phosphate acyltransferase alpha (AGPAT1)
5. Water + PA(10:0/a-25:0) => DG(10:0/a-25:0/0:0) + Phosphate; enzyme: Lipin 1 (LPIN1)
6. Isooctadecanoyl-CoA + DG(10:0/a-25:0/0:0) => Coenzyme A + TG(10:0/a-25:0/i-18:0); enzyme: Diacylglycerol O-acyltransferase 1 (DGAT1)

Linked pathways:
Glycolysis via Dihydroxyacetone phosphate

Proteins:
Glycerol-3-phosphate dehydrogenase [NAD(+)], cytoplasmic (GPD1, Q5EA88); Dihydroxyacetone phosphate acyltransferase (GNPAT, A4IF87); Lipin 1 (LPIN1, E1BPE8); Diacylglycerol O-acyltransferase 1 (DGAT1, Q8MK44); 1-acyl-sn-glycerol-3-phosphate acyltransferase alpha (AGPAT1, Q95JH2)

Metabolites:
Anteisopentacosanoyl-CoA; Coenzyme A; DG(10:0/a-25:0/0:0); Decanoyl-CoA; Dihydroxyacetone phosphate; Glycerol 3-phosphate; Hydrogen Ion; Isooctadecanoyl-CoA; LPA(10:0/0:0); NAD; NADH; PA(10:0/a-25:0); Phosphate; TG(10:0/a-25:0/i-18:0); Water

Description:
A triglyceride (TG, triacylglycerol, TAG, or triacylglyceride) is an ester derived from glycerol and three fatty acids. Triglycerides are the main constituents of body fat in humans and other animals, as well as vegetable fat. They are also present in the blood to enable the bidirectional transference of adipose fat and blood glucose from the liver, and are a major component of human skin oils (Wikipedia). De novo biosynthesis of triglycerides is also known as the phosphatidic acid pathway, and it is mainly associated with the liver and adipose tissue. All membrane-localized enzymes are coloured dark green in the image. First, dihydroxyacetone phosphate (or glycerone phosphate) from glycolysis is used by the cytosolic enzyme glycerol-3-phosphate dehydrogenase [NAD(+)] to synthesize sn-glycerol 3-phosphate. Second, the mitochondrial outer membrane enzyme glycerol-3-phosphate acyltransferase esterifies an acyl-group to the sn-1 position of sn-glycerol 3-phosphate to form 1-acyl-sn-glycerol 3-phosphate (lysophosphatidic acid or LPA). The next three steps are localized to the endoplasmic reticulum membrane. The enzyme 1-acyl-sn-glycerol-3-phosphate acyltransferase converts LPA into phosphatidic acid (1,2-diacyl-sn-glycerol 3-phosphate) by esterifying an acyl-group to the sn-2 position of the glycerol backbone. Next, magnesium-dependent phosphatidate phosphatase catalyzes the conversion of phosphatidic acid into diacylglycerol. Last, the enzyme diacylglycerol O-acyltransferase synthesizes triacylglycerol from diacylglycerol and a fatty acyl-CoA.

References:
PMID 8944226